One subsystem of SRR9206120.asm1 (Gibbons-Lab/2021_microbiome_course_data), a genome-scale metabolic model of an organism or community that the file does not name: 8 reactions and 5 genes.
The model file names no subsystems; reactions are grouped by the subsystem or pathway that their identifiers have in BiGG, VMH, KEGG or MetaCyc, so a group may be only a fragment of its pathway.

1. Acetate CoA ligase AMP-forming
   Acetate + ATP => Acetyl adenylate + Diphosphate  (cytosol)
   Genes: k141_7_41

2. Acetyl adenylate CoA ligase AMP-forming
   Acetyl adenylate + CoA <=> Acetyl-CoA + AMP  (cytosol)
   Genes: k141_7_41

3. Alpha-D-Glucose 1-epimerase
   D-Glucose <=> Beta-D-Glucose  (cytosol)

4. ATP D-glucose 6-phosphotransferase
   ATP + Beta-D-Glucose => ADP + Beta D glucose 6 phosphate + H+  (cytosol)
   Genes: k141_33_7

5. Gluconokinase
   ATP + D-Gluconate => 6-Phospho-D-gluconate + ADP + H+  (cytosol)
   Genes: k141_50_35

6. Aldose 1-epimerase, EC 5.1.3.3
   Alpha D-glucose <=> D-Glucose  (cytosol)
   Genes: k141_28_4

7. Hexokinase (D-glucose:ATP)
   ATP + D-Glucose => ADP + D-Glucose 6-phosphate + H+  (cytosol)
   Genes: k141_33_7

8. Ribokinase reversible
   ATP + D-Ribose => ADP + Alpha-D-Ribose 5-phosphate + H+  (cytosol)
   Genes: k141_94_43

Subsystem: Carbohydrate Metabolism